superpathway of fatty acid biosynthesis II (plant) in an organism or community that the file does not name
Subsystem of Model Exported from COBRA Toolbox (duartetorreserick/Genome-scale_metabolic_reconstruction), a genome-scale metabolic model of an organism or community that the file does not name. It holds 33 reactions and 34 genes.
The model file names no subsystems; reactions are grouped by the subsystem or pathway that their identifiers have in BiGG, VMH, KEGG or MetaCyc, so a group may be only a fragment of its pathway.

1. acetoacetyl-[acyl-carrier protein] reductase (RXN-9514), EC 1.1.1.100, 2.3.1.85, 2.3.1.86
   H+ + NADPH + an acetoacetyl-[acp] -> NADP+ + a (3R)-3-hydroxybutanoyl-[acp]  (cytosol)
   Genes: G_PHVUL.002G176201 [PHVUL.002G176201] or G_PHVUL.001G259400 [PHVUL.001G259400] or G_PHVUL.007G242800 [PHVUL.007G242800] or G_PHVUL.007G242900 [PHVUL.007G242900] or G_PHVUL.003G075700 [PHVUL.003G075700]

2. Octanoyl-[acyl-carrier protein]:malonyl-CoA (RXN-9659), EC 1.3.1.9
   H+ + NADH + a (2E)-oct-2-enoyl-[acp] -> NAD+ + an octanoyl-[acp]  (cytosol)
   Genes: G_PHVUL.006G205400 [PHVUL.006G205400] or G_PHVUL.008G134300 [PHVUL.008G134300] or G_PHVUL.011G030400 [PHVUL.011G030400]

3. Octanoyl-[acyl-carrier protein]:malonyl-[acyl-carrier-protein] (RXN-9527), EC 2.3.1.179, 2.3.1.41
   H+ + a malonyl-[acp] + an octanoyl-[acp] -> CO2 + a soluble [acyl-carrier protein] + a 3-oxodecanoyl-[acp]  (cytosol)
   Genes: G_PHVUL.002G194300 [PHVUL.002G194300] or G_PHVUL.002G300400 [PHVUL.002G300400] or G_PHVUL.007G154300 [PHVUL.007G154300]

4. (3R)-3-Hydroxydecanoyl-[acyl-carrier-protein]:NADP+ oxidoreductase (RXN-9528), EC 1.1.1.100, 2.3.1.85, 2.3.1.86
   H+ + NADPH + a 3-oxodecanoyl-[acp] -> NADP+ + a (3R)-3-hydroxydecanoyl-[acp]  (cytosol)
   Genes: G_PHVUL.002G176201 [PHVUL.002G176201] or G_PHVUL.001G259400 [PHVUL.001G259400] or G_PHVUL.007G242800 [PHVUL.007G242800] or G_PHVUL.007G242900 [PHVUL.007G242900] or G_PHVUL.003G075700 [PHVUL.003G075700]

5. (3R)-3-hydroxydecanoyl-[acyl-carrier protein] hydro-lyase (RXN-9655), EC 2.3.1.85, 2.3.1.86, 4.2.1.59
   a (3R)-3-hydroxydecanoyl-[acp] -> H2O + a (2E)-dec-2-enoyl-[acp]  (cytosol)
   Genes: G_PHVUL.002G207600 [PHVUL.002G207600] or G_PHVUL.006G207200 [PHVUL.006G207200]

6. trans-delta2-decenoyl-[acp]-reductase (RXN-9660), EC 1.3.1.9
   H+ + NADH + a (2E)-dec-2-enoyl-[acp] -> NAD+ + a decanoyl-[acp]  (cytosol)
   Genes: G_PHVUL.006G205400 [PHVUL.006G205400] or G_PHVUL.008G134300 [PHVUL.008G134300] or G_PHVUL.011G030400 [PHVUL.011G030400]

7. Decanoyl-[acyl-carrier protein]:malonyl-[acyl-carrier-protein] (RXN-9531), EC 2.3.1.179, 2.3.1.41
   H+ + a malonyl-[acp] + a decanoyl-[acp] -> CO2 + a soluble [acyl-carrier protein] + a 3-oxododecanoyl-[acp]  (cytosol)
   Genes: G_PHVUL.002G194300 [PHVUL.002G194300] or G_PHVUL.002G300400 [PHVUL.002G300400] or G_PHVUL.007G154300 [PHVUL.007G154300]

8. (3R)-3-Hydroxydodecanoyl-[acyl-carrier-protein]:NADP+ oxidoreductase (RXN-9532), EC 1.1.1.100, 2.3.1.85, 2.3.1.86
   H+ + NADPH + a 3-oxododecanoyl-[acp] -> NADP+ + a (3R)-3-hydroxydodecanoyl-[acp]  (cytosol)
   Genes: G_PHVUL.002G176201 [PHVUL.002G176201] or G_PHVUL.001G259400 [PHVUL.001G259400] or G_PHVUL.007G242800 [PHVUL.007G242800] or G_PHVUL.007G242900 [PHVUL.007G242900] or G_PHVUL.003G075700 [PHVUL.003G075700]

9. (3R)-3-Hydroxybutanoyl-[acyl-carrier-protein] hydro-lyase (RXN-9533), EC 2.3.1.85, 2.3.1.86, 4.2.1.59
   a (3R)-3-hydroxydodecanoyl-[acp] -> H2O + a (2E)-dodec-2-enoyl-[acp]  (cytosol)
   Genes: G_PHVUL.002G207600 [PHVUL.002G207600] or G_PHVUL.006G207200 [PHVUL.006G207200]

10. Dodecanoyl-[acyl-carrier protein]:malonyl-CoA (RXN-9661), EC 1.3.1.9
   H+ + NADH + a (2E)-dodec-2-enoyl-[acp] -> NAD+ + a dodecanoyl-[acp]  (cytosol)
   Genes: G_PHVUL.006G205400 [PHVUL.006G205400] or G_PHVUL.008G134300 [PHVUL.008G134300] or G_PHVUL.011G030400 [PHVUL.011G030400]

11. dodecanoyl-[acyl-carrier-protein]:malonyl-[acyl-carrier-protein] (RXN-9535), EC 2.3.1.179, 2.3.1.41, 2.3.1.85, 2.3.1.86
   H+ + a malonyl-[acp] + a dodecanoyl-[acp] -> CO2 + a soluble [acyl-carrier protein] + a 3-oxotetradecanoyl-[acp]  (cytosol)
   Genes: G_PHVUL.002G194300 [PHVUL.002G194300] or G_PHVUL.002G300400 [PHVUL.002G300400] or G_PHVUL.007G154300 [PHVUL.007G154300]

12. (3R)-3-Hydroxytetradecanoyl-[acyl-carrier-protein]:NADP+ (RXN-9536), EC 1.1.1.100, 2.3.1.85, 2.3.1.86
   H+ + NADPH + a 3-oxotetradecanoyl-[acp] -> NADP+ + a (3R)-3-hydroxytetradecanoyl-[acp]  (cytosol)
   Genes: G_PHVUL.002G176201 [PHVUL.002G176201] or G_PHVUL.001G259400 [PHVUL.001G259400] or G_PHVUL.007G242800 [PHVUL.007G242800] or G_PHVUL.007G242900 [PHVUL.007G242900] or G_PHVUL.003G075700 [PHVUL.003G075700]

13. (3R)-3-Hydroxypalmitoyl-[acyl-carrier-protein] hydro-lyase (RXN-9537), EC 2.3.1.85, 2.3.1.86, 4.2.1.59
   a (3R)-3-hydroxytetradecanoyl-[acp] -> H2O + a (2E)-tetradec-2-enoyl-[acp]  (cytosol)
   Genes: G_PHVUL.002G207600 [PHVUL.002G207600] or G_PHVUL.006G207200 [PHVUL.006G207200]

14. enoyl-[acyl-carrier-protein] reductase (NADH) (n-C14:0) (RXN-9662), EC 1.3.1.9
   H+ + NADH + a (2E)-tetradec-2-enoyl-[acp] -> NAD+ + a myristoyl-[acp]  (cytosol)
   Genes: G_PHVUL.006G205400 [PHVUL.006G205400] or G_PHVUL.008G134300 [PHVUL.008G134300] or G_PHVUL.011G030400 [PHVUL.011G030400]

15. 3-oxo-palmitoyl-[acyl-carrier protein] synthase (RXN-9539), EC 2.3.1.179, 2.3.1.41
   H+ + a myristoyl-[acp] + a malonyl-[acp] -> CO2 + a 3-oxohexadecanoyl-[acp] + a soluble [acyl-carrier protein]  (cytosol)
   Genes: G_PHVUL.002G194300 [PHVUL.002G194300] or G_PHVUL.002G300400 [PHVUL.002G300400] or G_PHVUL.007G154300 [PHVUL.007G154300]

16. 3-oxo-palmitoyl-[acyl-carrier protein] reductase (RXN-9540), EC 1.1.1.100, 2.3.1.85, 2.3.1.86
   H+ + NADPH + a 3-oxohexadecanoyl-[acp] -> NADP+ + a (3R)-3-hydroxyhexadecanoyl-[acp]  (cytosol)
   Genes: G_PHVUL.002G176201 [PHVUL.002G176201] or G_PHVUL.001G259400 [PHVUL.001G259400] or G_PHVUL.007G242800 [PHVUL.007G242800] or G_PHVUL.007G242900 [PHVUL.007G242900] or G_PHVUL.003G075700 [PHVUL.003G075700]

17. fatty-acid--CoA ligase (dodecanoate), peroxisomal (RXN-16393), EC 6.2.1.3
   ATP + CoA + laurate -> AMP + diphosphate + lauroyl-CoA  (cytosol)
   Genes: G_PHVUL.006G213700 [PHVUL.006G213700] or G_PHVUL.006G122900 [PHVUL.006G122900] or G_PHVUL.003G111400 [PHVUL.003G111400] or G_PHVUL.003G251300 [PHVUL.003G251300]

18. crotonyl-[acp] reductase (RXN-9657), EC 1.3.1.9
   H+ + NADH + a (2E)-but-2-enoyl-[acp] -> NAD+ + a butanoyl-[acp]  (cytosol)
   Genes: G_PHVUL.006G205400 [PHVUL.006G205400] or G_PHVUL.008G134300 [PHVUL.008G134300] or G_PHVUL.011G030400 [PHVUL.011G030400]

19. butyryl-[acyl-carrier protein]:malonyl-[acyl-carrier-protein] (RXN-9516), EC 2.3.1.179, 2.3.1.41
   H+ + a malonyl-[acp] + a butanoyl-[acp] -> CO2 + a soluble [acyl-carrier protein] + a 3-oxohexanoyl-[acp]  (cytosol)
   Genes: G_PHVUL.002G194300 [PHVUL.002G194300] or G_PHVUL.002G300400 [PHVUL.002G300400] or G_PHVUL.007G154300 [PHVUL.007G154300]

20. (3R)-3-Hydroxyhexanoyl-[acyl-carrier-protein]:NADP+ oxidoreductase (RXN-9518), EC 1.1.1.100, 2.3.1.85, 2.3.1.86
   H+ + NADPH + a 3-oxohexanoyl-[acp] -> NADP+ + a (3R)-3-hydroxyhexanoyl-[acp]  (cytosol)
   Genes: G_PHVUL.002G176201 [PHVUL.002G176201] or G_PHVUL.001G259400 [PHVUL.001G259400] or G_PHVUL.007G242800 [PHVUL.007G242800] or G_PHVUL.007G242900 [PHVUL.007G242900] or G_PHVUL.003G075700 [PHVUL.003G075700]

21. (3R)-3-Hydroxybutanoyl-[acyl-carrier-protein] hydro-lyase (RXN-9520), EC 2.3.1.85, 2.3.1.86, 4.2.1.59
   a (3R)-3-hydroxyhexanoyl-[acp] -> H2O + a (2E)-hex-2-enoyl-[acp]  (cytosol)
   Genes: G_PHVUL.002G207600 [PHVUL.002G207600] or G_PHVUL.006G207200 [PHVUL.006G207200]

22. Hexanoyl-[acyl-carrier protein]:malonyl-CoA (RXN-9658), EC 1.3.1.9
   H+ + NADH + a (2E)-hex-2-enoyl-[acp] -> NAD+ + a hexanoyl-[acp]  (cytosol)
   Genes: G_PHVUL.006G205400 [PHVUL.006G205400] or G_PHVUL.008G134300 [PHVUL.008G134300] or G_PHVUL.011G030400 [PHVUL.011G030400]

23. hexanoyl-[acyl-carrier protein]:malonyl-[acyl-carrier-protein] (RXN-9523), EC 2.3.1.179, 2.3.1.41
   H+ + a malonyl-[acp] + a hexanoyl-[acp] -> CO2 + a soluble [acyl-carrier protein] + a 3-oxooctanoyl-[acp]  (cytosol)
   Genes: G_PHVUL.002G194300 [PHVUL.002G194300] or G_PHVUL.002G300400 [PHVUL.002G300400] or G_PHVUL.007G154300 [PHVUL.007G154300]

24. 3-oxo-octanoyl-[acyl-carrier protein] reductase (RXN-9524), EC 1.1.1.100, 2.3.1.85, 2.3.1.86
   H+ + NADPH + a 3-oxooctanoyl-[acp] -> NADP+ + a (3R)-3-hydroxyoctanoyl-[acp]  (cytosol)
   Genes: G_PHVUL.002G176201 [PHVUL.002G176201] or G_PHVUL.001G259400 [PHVUL.001G259400] or G_PHVUL.007G242800 [PHVUL.007G242800] or G_PHVUL.007G242900 [PHVUL.007G242900] or G_PHVUL.003G075700 [PHVUL.003G075700]

25. enoyl-[acyl-carrier-protein] reductase (NADH) (n-C16:0) (RXN-9663), EC 1.3.1.9
   H+ + NADH + a (2E)-hexadec-2-enoyl-[acp] -> NAD+ + a palmitoyl-[acp]  (cytosol)
   Genes: G_PHVUL.006G205400 [PHVUL.006G205400] or G_PHVUL.008G134300 [PHVUL.008G134300] or G_PHVUL.011G030400 [PHVUL.011G030400]

26. fatty-acyl-ACP hydrolase (RXN-9549), EC 3.1.2.14
   H2O + a palmitoyl-[acp] -> H+ + palmitate + a soluble [acyl-carrier protein]  (cytosol)
   Genes: G_PHVUL.003G030100 [PHVUL.003G030100] or G_PHVUL.003G176200 [PHVUL.003G176200]

27. Palmitate:CoA ligase (AMP-forming) (RXN-9623), EC 6.2.1.3
   ATP + CoA + palmitate -> AMP + diphosphate + palmitoyl-CoA  (cytosol)
   Genes: G_PHVUL.002G297800 [PHVUL.002G297800] or G_PHVUL.002G164000 [PHVUL.002G164000] or G_PHVUL.006G005500 [PHVUL.006G005500] or G_PHVUL.006G057300 [PHVUL.006G057300] or G_PHVUL.006G005400 [PHVUL.006G005400] or G_PHVUL.007G212500 [PHVUL.007G212500] or G_PHVUL.007G054900 [PHVUL.007G054900] or G_PHVUL.008G163100 [PHVUL.008G163100] or G_PHVUL.008G115400 [PHVUL.008G115400] or G_PHVUL.011G049400 [PHVUL.011G049400] or G_PHVUL.011G020200 [PHVUL.011G020200] or G_PHVUL.009G124800 [PHVUL.009G124800] or G_PHVUL.003G010600 [PHVUL.003G010600] or G_PHVUL.003G036600 [PHVUL.003G036600] or G_PHVUL.010G148300 [PHVUL.010G148300]

28. Hexadecanoyl-[acyl-carrier-protein]:malonyl-[acyl-carrier-protein]  C-acyltransferase (RXN-9632), EC 2.3.1.41
   H+ + malonyl-CoA + a palmitoyl-[acp] -> CoA + CO2 + a 3-oxooctadecanoyl-[acp]  (cytosol)

29. 3-oxo-stearoyl-[acyl-carrier protein] reductase (RXN-9633), EC 1.1.1.100, 2.3.1.86
   H+ + NADPH + a 3-oxooctadecanoyl-[acp] -> a (3R)-3-hydroxyoctadecanoyl-[acp] + NADP+  (cytosol)
   Genes: G_PHVUL.002G176201 [PHVUL.002G176201] or G_PHVUL.001G259400 [PHVUL.001G259400] or G_PHVUL.007G242800 [PHVUL.007G242800] or G_PHVUL.007G242900 [PHVUL.007G242900] or G_PHVUL.003G075700 [PHVUL.003G075700]

30. 3-hydroxystearoyl-[acyl-carrier protein] dehydratase (RXN-9634), EC 2.3.1.86, 4.2.1.59
   a (3R)-3-hydroxyoctadecanoyl-[acp] -> H2O + a (2E)-octadec-2-enoyl-[acp]  (cytosol)
   Genes: G_PHVUL.002G207600 [PHVUL.002G207600] or G_PHVUL.006G207200 [PHVUL.006G207200]

31. rxn07579 (RXN-9635), EC 1.3.1.9
   H+ + NADH + a (2E)-octadec-2-enoyl-[acp] -> NAD+ + a stearoyl-[acp]  (cytosol)
   Genes: G_PHVUL.006G205400 [PHVUL.006G205400] or G_PHVUL.008G134300 [PHVUL.008G134300] or G_PHVUL.011G030400 [PHVUL.011G030400]

32. fatty-acyl-ACP hydrolase (RXN-9548), EC 3.1.2.14
   H2O + a stearoyl-[acp] -> H+ + stearate + a soluble [acyl-carrier protein]  (cytosol)
   Genes: G_PHVUL.003G030100 [PHVUL.003G030100] or G_PHVUL.003G176200 [PHVUL.003G176200]

33. fatty-acid--CoA ligase (octadecanoate) (RXN-16380), EC 6.2.1.3
   ATP + CoA + stearate -> AMP + diphosphate + stearoyl-CoA  (cytosol)
   Genes: G_PHVUL.002G297800 [PHVUL.002G297800] or G_PHVUL.002G164000 [PHVUL.002G164000] or G_PHVUL.006G005500 [PHVUL.006G005500] or G_PHVUL.006G057300 [PHVUL.006G057300] or G_PHVUL.006G005400 [PHVUL.006G005400] or G_PHVUL.007G212500 [PHVUL.007G212500] or G_PHVUL.007G054900 [PHVUL.007G054900] or G_PHVUL.008G163100 [PHVUL.008G163100] or G_PHVUL.008G115400 [PHVUL.008G115400] or G_PHVUL.011G049400 [PHVUL.011G049400] or G_PHVUL.011G020200 [PHVUL.011G020200] or G_PHVUL.009G124800 [PHVUL.009G124800] or G_PHVUL.003G010600 [PHVUL.003G010600] or G_PHVUL.003G036600 [PHVUL.003G036600] or G_PHVUL.010G148300 [PHVUL.010G148300]